Central Metabolism in an organism or community that the file does not name
Subsystem of P1_D10 (Mvgnu/glyclact), a genome-scale metabolic model of an organism or community that the file does not name. It holds 5 reactions and 7 genes.
The model file names no subsystems; reactions are grouped by the subsystem or pathway that their identifiers have in BiGG, VMH, KEGG or MetaCyc, so a group may be only a fragment of its pathway.

1. 1,3-propanediol dehydrogenase, EC 1.1.1.202
   3-Hydroxypropanal + H+ + NADH ⇌ 1,3-Propanediol + NAD+  (cytosol)
   Genes: AAFPMBHG_00648 or AAFPMBHG_02653 or AAFPMBHG_02755

2. Isobutyryl-CoA mutase, EC 5.4.99.13
   Butanoyl-CoA ⇌ Isobutyryl-CoA  (cytosol)

3. Inositol 2-dehydrogenase, EC 1.1.1.18
   Myo-Inositol + NAD+ → 2-Inosose + H+ + NADH  (cytosol)
   Genes: AAFPMBHG_01570 or AAFPMBHG_03324

4. 3-oxoacid CoA-transferase (Succinyl-CoA: acetoacetate), EC 2.8.3.5
   Acetoacetate + Succinyl-CoA ⇌ Acetoacetyl-CoA + Succinate  (cytosol)
   Genes: AAFPMBHG_01039 and AAFPMBHG_01040

5. Vinylacetyl-CoA Delta-isomerase, EC 5.3.3.3
   Vinylacetyl-CoA ⇌ Crotonoyl-CoA  (cytosol)

Genes: AAFPMBHG_00648, AAFPMBHG_02653, AAFPMBHG_02755, AAFPMBHG_01570, AAFPMBHG_03324, AAFPMBHG_01039, AAFPMBHG_01040